EMBL GEMs Staphylococcus warneri SG1: Transport
Organism: Staphylococcus warneri SG1
88 reactions and 94 genes.
The model file names no subsystems; reactions are grouped by the subsystem or pathway that their identifiers have in BiGG, VMH, KEGG or MetaCyc, so a group may be only a fragment of its pathway.

reaction | equation | compartment | EC | gene rule | PMID
2HXMPt6: 2  hydroxymethyl phenol transport inout via proton symport | H+ [extracellular space] + 2 Hydroxymethyl phenol [extracellular space] <=> H+ [cytosol] + 2 Hydroxymethyl phenol [cytosol] | several | - | - | -
2PGLYCt6: 2 Phosphoglycolate transport inout via proton symport | H+ [extracellular space] + 2-Phosphoglycolate [extracellular space] <=> 2-Phosphoglycolate [cytosol] + H+ [cytosol] | several | - | - | -
ABTt_1: L arabinitol transport via passive diffusion | L Arabinitol [extracellular space] <=> L Arabinitol [cytosol] | several | - | - | -
ACGApts: N-Acetyl-D-glucosamine transport via PEP:Pyr PTS | Phosphoenolpyruvate [cytosol] + N-Acetyl-D-glucosamine [extracellular space] => N-Acetyl-D-glucosamine 6-phosphate [cytosol] + Pyruvate [cytosol] | several | - | WP_002467165.1 | -
ARBt2r: L-arabinose transport via proton symport | L-Arabinose [extracellular space] + H+ [extracellular space] <=> L-Arabinose [cytosol] + H+ [cytosol] | several | - | WP_015364570.1 | -
ARBTpts: Arbutin transport via PEPPyr PTS | Phosphoenolpyruvate [cytosol] + Arbutin [extracellular space] => Arbutin 6-phosphate [cytosol] + Pyruvate [cytosol] | several | - | - | -
BTDt_RR: R R  butanediol transport | R R 2 3 Butanediol [cytosol] <=> R R 2 3 Butanediol [extracellular space] | several | - | - | -
CD2t4: Cadminum transport out via antiport | Cadmium [cytosol] + H+ [extracellular space] + Potassium [extracellular space] => H+ [cytosol] + Potassium [cytosol] + Cadmium [extracellular space] | several | - | WP_015387295.1 | -
CHLabc: Choline transport via ABC system | ATP [cytosol] + H2O [cytosol] + Choline [extracellular space] => ADP [cytosol] + Choline [cytosol] + H+ [cytosol] + Phosphate [cytosol] | several | - | (WP_015365286.1 and WP_015365287.1) or (D3P10_RS02325 and D3P10_RS02320 and WP_002466464.1 and D3P10_RS02315) | -
CLt3r_2: Chloride transport via proton antiport (2:1) (periplasm) | H+ [cytosol] + 2 Chloride [extracellular space] <=> 2 Chloride [cytosol] + H+ [extracellular space] | several | - | - | -
COabc: Cobalt transport via ABC system | ATP [cytosol] + H2O [cytosol] + Co2+ [extracellular space] => ADP [cytosol] + Co2+ [cytosol] + H+ [cytosol] + Phosphate [cytosol] | several | - | (WP_002467292.1 and D3P10_RS09105) or (D3P10_RS03540 and WP_002466498.1 and WP_015364793.1) | -
CRNabc: L-carnitine transport via ABC system | ATP [cytosol] + H2O [cytosol] + L-Carnitine [extracellular space] => ADP [cytosol] + L-Carnitine [cytosol] + H+ [cytosol] + Phosphate [cytosol] | several | - | (WP_015365286.1 and WP_015365287.1) or (D3P10_RS02325 and D3P10_RS02320 and WP_002466464.1 and D3P10_RS02315) | -
Cut1: Copper export via ATPase | ATP [cytosol] + Cu2+ [cytosol] + H2O [cytosol] => ADP [cytosol] + H+ [cytosol] + Phosphate [cytosol] + Cu2+ [extracellular space] | several | 3.6.3.4 | WP_015364677.1 or WP_015364738.1 or WP_015387300.1 | -
DACTt3: Diacetyl transport out via proton antiport | H+ [extracellular space] + Diacetyl [cytosol] => H+ [cytosol] + Diacetyl [extracellular space] | several | - | - | -
DALAt2r: D-alanine transport via proton symport | D-Alanine [extracellular space] + H+ [extracellular space] <=> D-Alanine [cytosol] + H+ [cytosol] | several | - | WP_015364770.1 or WP_015365026.1 or WP_015365214.1 | -
DDCAt2pp: Dodecanoate transport via proton symport | Dodecanoate (n-C12:0) [periplasm] + H+ [periplasm] => Dodecanoate (n-C12:0) [cytosol] + H+ [cytosol] | several | - | - | -
DSERt2: D-serine transport via proton symport | H+ [extracellular space] + D-Serine [extracellular space] <=> H+ [cytosol] + D-Serine [cytosol] | several | - | WP_015364770.1 | -
ETHSabc: Ethanesulfonate transport via ABC system | ATP [cytosol] + H2O [cytosol] + Ethanesulfonate [extracellular space] => ADP [cytosol] + H+ [cytosol] + Phosphate [cytosol] + Ethanesulfonate [cytosol] | several | - | - | -
FE2abc: Iron (II) transport via ABC system | ATP [cytosol] + H2O [cytosol] + Fe2+ [extracellular space] => ADP [cytosol] + Fe2+ [cytosol] + H+ [cytosol] + Phosphate [cytosol] | several | - | ychF or WP_002466338.1 or WP_002466986.1 | -
FE3t: Ferric iron uptake, plasma membrane | Fe3+ [extracellular space] => Fe3+ [cytosol] | several | - | efeB and WP_015364742.1 and WP_015364743.1 | -
FRUpts: D-fructose transport via PEP:Pyr PTS | Phosphoenolpyruvate [cytosol] + D-Fructose [extracellular space] => D-Fructose 1-phosphate [cytosol] + Pyruvate [cytosol] | several | - | WP_015365298.1 | -
FRUt3: D-fructose transport in via proton symport (periplasm) | D-Fructose [periplasm] + H+ [periplasm] => D-Fructose [cytosol] + H+ [cytosol] | several | - | WP_002466722.1 | -
GALTpts: Galactitol transport via PEP:Pyr PTS | Phosphoenolpyruvate [cytosol] + Galactitol [extracellular space] => Galactitol 1-phosphate [cytosol] + Pyruvate [cytosol] | several | - | - | -
GALURt2r: D-galacturonate transport via proton symport, reversible | D-Galacturonate [extracellular space] + H+ [extracellular space] <=> D-Galacturonate [cytosol] + H+ [cytosol] | several | - | WP_002465862.1 or WP_002466980.1 | -
GLCNt2r: D-gluconate transport via proton symport, reversible | D-Gluconate [extracellular space] + H+ [extracellular space] <=> D-Gluconate [cytosol] + H+ [cytosol] | several | - | WP_015364702.1 | -
GLCURt2r: D-glucuronate transport via proton symport, reversible | D-Glucuronate [extracellular space] + H+ [extracellular space] <=> D-Glucuronate [cytosol] + H+ [cytosol] | several | - | WP_002465862.1 or WP_002466980.1 | -
GLUabc: L-glutamate transport via ABC system | ATP [cytosol] + H2O [cytosol] + L-Glutamate [extracellular space] => ADP [cytosol] + L-Glutamate [cytosol] + H+ [cytosol] + Phosphate [cytosol] | several | 3.6.3.21 | WP_015364866.1 and WP_015364868.1 | -
GLUt2r: L glutamate transport via proton symport  reversible | L-Glutamate [extracellular space] + H+ [extracellular space] <=> L-Glutamate [cytosol] + H+ [cytosol] | several | - | D3P10_RS02595 or WP_015364754.1 | -
GLUt4: Na+/glutamate symport | L-Glutamate [extracellular space] + Sodium [extracellular space] => L-Glutamate [cytosol] + Sodium [cytosol] | several | - | D3P10_RS11945 | -
GLYBabc: Glycine betaine transport via ABC system | ATP [cytosol] + H2O [cytosol] + Glycine betaine [extracellular space] => ADP [cytosol] + Glycine betaine [cytosol] + H+ [cytosol] + Phosphate [cytosol] | several | - | (WP_015365286.1 and WP_015365287.1) or (D3P10_RS02325 and D3P10_RS02320 and WP_002466464.1 and D3P10_RS02315) | -
GLYBt2r: Glycine betaine transport via proton symport, reversible | Glycine betaine [extracellular space] + H+ [extracellular space] <=> Glycine betaine [cytosol] + H+ [cytosol] | several | - | D3P10_RS03635 or WP_015365029.1 | -
HDCAt2pp: Hexadecanoate transport via proton symport | H+ [periplasm] + Hexadecanoate (n-C16:0) [periplasm] => H+ [cytosol] + Hexadecanoate (n-C16:0) [cytosol] | several | - | D3P10_RS04710 | -
HISt2r: L histidine reversible transport via proton symport | H+ [extracellular space] + L-Histidine [extracellular space] <=> H+ [cytosol] + L-Histidine [cytosol] | several | - | - | -
HPACt2r: Ydroxyphenylacetate transport in via proton symporter | H+ [extracellular space] + 4-Hydroxyphenylacetate [extracellular space] <=> H+ [cytosol] + 4-Hydroxyphenylacetate [cytosol] | several | - | - | -
HQNt6: Hydroquinone transport inout via proton symport | H+ [extracellular space] + Hydroquinone [extracellular space] <=> H+ [cytosol] + Hydroquinone [cytosol] | several | - | - | -
ID3ACALDt: Indoleacetaldehyde transport  extracellular | Indole 3 acetaldehyde [cytosol] <=> Indole 3 acetaldehyde [extracellular space] | several | - | - | -
ILEt2r: L isoleucine reversible transport via proton symport | H+ [extracellular space] + L-Isoleucine [extracellular space] <=> H+ [cytosol] + L-Isoleucine [cytosol] | several | - | brnQ or WP_015365006.1 | -
INSt2: Inosine transport in via proton symport | H+ [extracellular space] + Inosine [extracellular space] => H+ [cytosol] + Inosine [cytosol] | several | - | - | -
INSTt2: Inositol transport in via proton symport | H+ [extracellular space] + Myo-Inositol [extracellular space] <=> H+ [cytosol] + Myo-Inositol [cytosol] | several | - | WP_015364570.1 | -
LACpts: Lactose transport via PEP:Pyr PTS | Phosphoenolpyruvate [cytosol] + Lactose [extracellular space] => Pyruvate [cytosol] + Lactose-6-phosphate [cytosol] | several | - | WP_002450492.1 and WP_015364798.1 | -
LEUt2r: L leucine reversible transport via proton symport | H+ [extracellular space] + L-Leucine [extracellular space] <=> H+ [cytosol] + L-Leucine [cytosol] | several | - | brnQ or WP_015365006.1 | -
L_LACt3: L LACt3 | L-Lactate [cytosol] + H+ [extracellular space] => H+ [cytosol] + L-Lactate [extracellular space] | several | - | WP_002466307.1 | -
LYSt3r: L lysine transport out via proton antiport reversible | L-Lysine [cytosol] + H+ [extracellular space] => H+ [cytosol] + L-Lysine [extracellular space] | several | - | D3P10_RS11835 | -
MALTabc: Maltose transport via ABC system | ATP [cytosol] + H2O [cytosol] + Maltose [extracellular space] => ADP [cytosol] + H+ [cytosol] + Maltose [cytosol] + Phosphate [cytosol] | several | 3.6.3.19 | - | -
MALtpp: Malate transport via diffusion (periplasm to cytosol) | H+ [periplasm] + L-Malate [periplasm] <=> H+ [cytosol] + L-Malate [cytosol] | several | - | - | -
MAN1Pt6: MAN1P transport inout via proton symport | H+ [extracellular space] + D-Mannose 1-phosphate [extracellular space] <=> H+ [cytosol] + D-Mannose 1-phosphate [cytosol] | several | - | - | -
MAN6Pt6: MAN6P transport inout via proton symport | H+ [extracellular space] + D-Mannose 6-phosphate [extracellular space] <=> H+ [cytosol] + D-Mannose 6-phosphate [cytosol] | several | - | - | -
METabc: L-methionine transport via ABC system | ATP [cytosol] + H2O [cytosol] + L-Methionine [extracellular space] => ADP [cytosol] + H+ [cytosol] + L-Methionine [cytosol] + Phosphate [cytosol] | several | - | WP_002467436.1 and D3P10_RS09850 and WP_002467439.1 | -
METSabc: L methionine S oxide transport via ABC system | ATP [cytosol] + H2O [cytosol] + L Methionine S oxide [extracellular space] => ADP [cytosol] + H+ [cytosol] + Phosphate [cytosol] + L Methionine S oxide [cytosol] | several | - | WP_002467436.1 and D3P10_RS09850 and WP_002467439.1 | -
METSRabc: L methionine R oxide transport via ABC system | ATP [cytosol] + H2O [cytosol] + L methionine R oxide [extracellular space] => ADP [cytosol] + H+ [cytosol] + Phosphate [cytosol] + L methionine R oxide [cytosol] | several | - | WP_002467436.1 and D3P10_RS09850 and WP_002467439.1 | -
MG2abc: Magnesium transport via ABC system | ATP [cytosol] + H2O [cytosol] + Magnesium [extracellular space] => ADP [cytosol] + H+ [cytosol] + Magnesium [cytosol] + Phosphate [cytosol] | several | 3.6.3.2 | D3P10_RS02625 | -
MGt5: Magnesium transport in/out via permease (no H+) | Magnesium [extracellular space] => Magnesium [cytosol] | several | - | WP_002465623.1 or WP_002466294.1 | -
MNabc: Manganese transport via ABC system | ATP [cytosol] + H2O [cytosol] + Mn2+ [extracellular space] => ADP [cytosol] + H+ [cytosol] + Mn2+ [cytosol] + Phosphate [cytosol] | several | 3.6.3.35 | WP_002465472.1 or (D3P10_RS06265 and WP_015364965.1) or (WP_002465865.1 and D3P10_RS10815 and WP_015365326.1) | -
MNLpts: Mannitol transport via PEP:Pyr PTS | Phosphoenolpyruvate [cytosol] + D-Mannitol [extracellular space] => D-Mannitol 1-phosphate [cytosol] + Pyruvate [cytosol] | several | - | WP_002467235.1 and WP_015364812.1 | -
MNt2: Manganese transport in via proton symport | H+ [extracellular space] + Mn2+ [extracellular space] => H+ [cytosol] + Mn2+ [cytosol] | several | - | WP_015365185.1 | -
MOBDabc: Molybdate transport via ABC system | ATP [cytosol] + H2O [cytosol] + Molybdate [extracellular space] => ADP [cytosol] + H+ [cytosol] + Molybdate [cytosol] + Phosphate [cytosol] | several | 3.6.3.29 | WP_002465433.1 and WP_015364784.1 and WP_015364785.1 | -
NAt3_2: Sodium proton antiporter (H:NA is 2) | Sodium [cytosol] + 2 H+ [extracellular space] => 2 H+ [cytosol] + Sodium [extracellular space] | several | - | WP_002465855.1 or D3P10_RS09675 or WP_015364715.1 | -
NIabc: Nickel transport via ABC system | ATP [cytosol] + H2O [cytosol] + Nickel [extracellular space] => ADP [cytosol] + H+ [cytosol] + Nickel [cytosol] + Phosphate [cytosol] | several | 3.6.3.24 | WP_080608527.1 or (WP_002465819.1 and WP_002466901.1 and D3P10_RS00785 and D3P10_RS00595 and WP_015365016.1) | -
OAO5t3pp: O-antigen unit (O5) translocase | H+ [periplasm] + Undecaprenyl diphosphate galactose-rhamnose-mannose-abequose-acetyl [cytosol] => H+ [cytosol] + Undecaprenyl diphosphate galactose-rhamnose-mannose-abequose-acetyl [periplasm] | several | - | - | -
OAO5t3ex: O-antigen unit (O5) translocase | Undecaprenyl diphosphate galactose-rhamnose-mannose-abequose-acetyl [periplasm] => Undecaprenyl diphosphate galactose-rhamnose-mannose-abequose-acetyl [extracellular space] | several | - | - | -
OCDCAt2pp: Octadecanoate transport via proton symport | H+ [periplasm] + Octadecanoate (n-C18:0) [periplasm] => H+ [cytosol] + Octadecanoate (n-C18:0) [cytosol] | several | - | - | -
OCDCEAt2pp: Octadecenoate transport via proton symport | H+ [periplasm] + Octadecenoate (n-C18:1) [periplasm] => H+ [cytosol] + Octadecenoate (n-C18:1) [cytosol] | several | - | - | -
PIabc: Phosphate transport via ABC system | ATP [cytosol] + H2O [cytosol] + Phosphate [extracellular space] => ADP [cytosol] + H+ [cytosol] + 2 Phosphate [cytosol] | several | 3.6.3.27 | pstC and D3P10_RS07030 and WP_015365013.1 and pstB | -
PROabc: L-proline transport via ABC system | ATP [cytosol] + H2O [cytosol] + L-Proline [extracellular space] => ADP [cytosol] + H+ [cytosol] + Phosphate [cytosol] + L-Proline [cytosol] | several | - | (WP_015365286.1 and WP_015365287.1) or (D3P10_RS02325 and D3P10_RS02320 and WP_002466464.1 and D3P10_RS02315) | -
RAFFINt2: Raffinose transport in via proton symport | H+ [extracellular space] + Raffinose [extracellular space] => H+ [cytosol] + Raffinose [cytosol] | several | - | - | -
RIBabc: D-ribose transport via ABC system | ATP [cytosol] + H2O [cytosol] + D-Ribose [extracellular space] => ADP [cytosol] + H+ [cytosol] + Phosphate [cytosol] + D-Ribose [cytosol] | several | 3.6.3.17 | WP_002467333.1 and rbsU | -
RIBFLVt2: Riboflavin transport in via proton symport | H+ [extracellular space] + Riboflavin [extracellular space] => H+ [cytosol] + Riboflavin [cytosol] | several | - | D3P10_RS06590 | -
SALCpts: Salicin transport via PEP:Pyr PTS | Phosphoenolpyruvate [cytosol] + Salicin [extracellular space] => Pyruvate [cytosol] + Salicin 6-phosphate [cytosol] | several | - | - | -
SERt2r: L serine reversible transport via proton symport | H+ [extracellular space] + L-Serine [extracellular space] <=> H+ [cytosol] + L-Serine [cytosol] | several | - | WP_015364770.1 | -
SO4t2: Sulfate transport in via proton symport | H+ [extracellular space] + Sulfate [extracellular space] => H+ [cytosol] + Sulfate [cytosol] | several | - | WP_002467573.1 | -
SPMDabc: Spermidine transport via ABC system | ATP [cytosol] + H2O [cytosol] + Spermidine [extracellular space] => ADP [cytosol] + H+ [cytosol] + Phosphate [cytosol] + Spermidine [cytosol] | several | 3.6.3.31 | WP_015365187.1 and D3P10_RS08980 and WP_015365189.1 and D3P10_RS08990 | -
St: Sulfur diffusion | Sulfur [extracellular space] <=> Sulfur [cytosol] | several | - | none (spontaneous) | -
SUCpts: Sucrose transport via PEP:Pyr PTS | Phosphoenolpyruvate [cytosol] + Sucrose [extracellular space] => Pyruvate [cytosol] + Sucrose 6-phosphate [cytosol] | several | - | WP_015364734.1 or (D3P10_RS09070 and WP_002465592.1 and WP_015364771.1) | -
THMabc: Thiamine transport via ABC system | ATP [cytosol] + H2O [cytosol] + Thiamin [extracellular space] => ADP [cytosol] + H+ [cytosol] + Phosphate [cytosol] + Thiamin [cytosol] | several | - | - | -
THMt6: Thymine transport inout via proton symport | H+ [extracellular space] + Thymine [extracellular space] <=> H+ [cytosol] + Thymine [cytosol] | several | - | - | -
THRt2r: L threonine reversible transport via proton symport | H+ [extracellular space] + L-Threonine [extracellular space] <=> H+ [cytosol] + L-Threonine [cytosol] | several | - | D3P10_RS10250 | -
TREpts: Trehalose transport via PEP:Pyr PTS | Phosphoenolpyruvate [cytosol] + Trehalose [extracellular space] => Pyruvate [cytosol] + Alpha,alpha'-Trehalose 6-phosphate [cytosol] | several | 2.7.1.69 | WP_002466879.1 | -
TTDCAt2pp: Tetradecanoate transport via proton symport | H+ [periplasm] + Tetradecanoate (n-C14:0) [periplasm] => H+ [cytosol] + Tetradecanoate (n-C14:0) [cytosol] | several | - | - | -
URAt2: Uracil transport in via proton symport | H+ [extracellular space] + Uracil [extracellular space] => H+ [cytosol] + Uracil [cytosol] | several | - | WP_002466191.1 | -
VALt2r: L valine reversible transport via proton symport | H+ [extracellular space] + L-Valine [extracellular space] <=> H+ [cytosol] + L-Valine [cytosol] | several | - | brnQ or WP_015365006.1 | -
XANt2: Xanthine transport in via proton symport | H+ [extracellular space] + Xanthine [extracellular space] => H+ [cytosol] + Xanthine [cytosol] | several | - | pbuX | -
XYLt2: D-xylose transport in via proton symport | H+ [extracellular space] + D-Xylose [extracellular space] => H+ [cytosol] + D-Xylose [cytosol] | several | - | WP_015364570.1 | -
FORt2: Formate transport in via proton symport | Formate [extracellular space] + H+ [extracellular space] => Formate [cytosol] + H+ [cytosol] | several | - | WP_015364724.1 | -
FORt3: Formate transport out via proton antiport | Formate [cytosol] + H+ [extracellular space] => H+ [cytosol] + Formate [extracellular space] | several | - | WP_015364724.1 | -
NO2t2r: Nitrite transport in via proton symport, reversible | H+ [extracellular space] + Nitrite [extracellular space] <=> H+ [cytosol] + Nitrite [cytosol] | several | - | WP_015364724.1 | -
NO3t7: Nitrate transport in via nitrite antiport | Nitrite [cytosol] + Nitrate [extracellular space] => Nitrate [cytosol] + Nitrite [extracellular space] | several | - | WP_002467268.1 | -
ZN2t4: Zinc transport out via antiport | Zinc [cytosol] + H+ [extracellular space] + Potassium [extracellular space] => H+ [cytosol] + Potassium [cytosol] + Zinc [extracellular space] | several | - | WP_015387295.1 | -
ZNabc: Zinc transport via ABC system | ATP [cytosol] + H2O [cytosol] + Zinc [extracellular space] => ADP [cytosol] + H+ [cytosol] + Phosphate [cytosol] + Zinc [cytosol] | several | 3.6.3.5 | WP_002465472.1 or (D3P10_RS06265 and WP_015364965.1) or (WP_002465865.1 and D3P10_RS10815 and WP_015365326.1) | -

Genes: WP_002467165.1, WP_015364570.1, WP_015387295.1, WP_015365286.1, WP_015365287.1, D3P10_RS02325, D3P10_RS02320, WP_002466464.1, D3P10_RS02315, WP_002467292.1, D3P10_RS09105, D3P10_RS03540, WP_002466498.1, WP_015364793.1, WP_015364677.1, WP_015364738.1, WP_015387300.1, WP_015364770.1, WP_015365026.1, WP_015365214.1, ychF, WP_002466338.1, WP_002466986.1, efeB, WP_015364742.1, WP_015364743.1, WP_015364724.1, WP_015365298.1, WP_002466722.1, WP_002465862.1, WP_002466980.1, WP_015364702.1, WP_015364866.1, WP_015364868.1, D3P10_RS02595, WP_015364754.1, D3P10_RS11945, D3P10_RS03635, WP_015365029.1, D3P10_RS04710, brnQ, WP_015365006.1, WP_002450492.1, WP_015364798.1, WP_002466307.1, D3P10_RS11835, WP_002467436.1, D3P10_RS09850, WP_002467439.1, D3P10_RS02625, WP_002465623.1, WP_002466294.1, WP_002465472.1, D3P10_RS06265, WP_015364965.1, WP_002465865.1, D3P10_RS10815, WP_015365326.1, WP_002467235.1, WP_015364812.1, WP_015365185.1, WP_002465433.1, WP_015364784.1, WP_015364785.1, WP_002465855.1, D3P10_RS09675, WP_015364715.1, WP_080608527.1, WP_002465819.1, WP_002466901.1, D3P10_RS00785, D3P10_RS00595, WP_015365016.1, WP_002467268.1, pstC, D3P10_RS07030, WP_015365013.1, pstB, WP_002467333.1, rbsU, D3P10_RS06590, WP_002467573.1, WP_015365187.1, D3P10_RS08980, WP_015365189.1, D3P10_RS08990, WP_015364734.1, D3P10_RS09070, WP_002465592.1, WP_015364771.1, D3P10_RS10250, WP_002466879.1, WP_002466191.1, pbuX